glycogen biosynthesis III (from alpha-maltose 1-phosphate) in an organism or community that the file does not name
Subsystem of metaCycRxns (SysBioChalmers/RAVEN), a genome-scale metabolic model of an organism or community that the file does not name. It holds 8 reactions.

reaction | equation | compartment | EC | gene rule | PMID
RXN-18777 | 1-4-alpha-D-Glucan => GlgE-Glycogen | several | 2.4.1.18 | - | 13063502
ATP:alpha-maltose 1-phosphotransferase | alpha-Maltose + ATP => ADP + 4-O-alpha-D-glucopyranosyl-1-O-phosphonato-alpha-D-glucopyranose + H+ | several | 2.7.1.175 | - | -
starch synthase (maltosyl-transferring) | 4-O-alpha-D-glucopyranosyl-1-O-phosphonato-alpha-D-glucopyranose => Phosphate | several | 2.4.99.16 | - | -
alpha-D-Glucose 1-phosphate 1,6-phosphomutase | Glucose-1-phosphate <=> D-glucose-6-phosphate | several | 5.4.2.2 | - | -
RXN-761 | ADPglucose + D-glucose-6-phosphate => ADP + H+ + Trehalose 6-phosphate | several | 2.4.1.347 | - | -
Trehalose-6-phosphate phosphohydrolase | Trehalose 6-phosphate + H2O => Phosphate + TRHL | several | 3.1.3.12 | - | -
Maltose alpha-D-glucosylmutase | alpha-Maltose <=> TRHL | several | 5.4.99.16 | - | -
RXN-18305 | ADPglucose + Glucose-1-phosphate => ADP + 4-O-alpha-D-glucopyranosyl-1-O-phosphonato-alpha-D-glucopyranose + H+ | several | 2.4.1.342 | - | -